Path2Models BMID000000140480: Chloroalkane and chloroalkene degradation
Organism: Streptococcus suis ST3
2 reactions and 2 genes.
The model assigns no subsystems; reactions are grouped by the KEGG pathway of their KEGG reaction, so a group may be only a fragment of its pathway. Arrows are two-way because the pipeline did not curate directions.

- H(+) + NADH(2-) + trans-3-Chloroallyl aldehyde ⇌ 3-chloroprop-2-en-1-ol + NAD(+) in the intracellular. trans-3-Chloro-2-propene-1-ol:NAD+ oxidoreductase (EC 1.1.1.1), encoded by SSUST3_0283 or SSUST3_0284.
- H(+) + NADH(2-) + cis-3-Chloroallyl aldehyde ⇌ cis-3-chloroprop-2-en-1-ol + NAD(+) in the intracellular. cis-3-chloro-2-propene-1-ol:NAD+ oxidoreductase (EC 1.1.1.1), encoded by SSUST3_0283 or SSUST3_0284.

Genes: SSUST3_0283, SSUST3_0284